# 2-Oxocarboxylic acid metabolism - Vibrio splendidus
KEGG pathway vsl01210
Organism: Vibrio splendidus (Prokaryotes > Bacteria > other Gammaproteobacteria > Vibrio)
Projected from a reference pathway through KEGG orthologs, so not all of it need apply to this organism.
Class: Pathway map

[Valine/isoleucine biosynthesis, pyruvate => valine / 2-oxobutanoate => isoleucine (module M00019, complete in this genome)]
Step 1: Pyruvate => (S)-2-Acetolactate. (S)-2-Acetolactate + CO2 <=> 2 Pyruvate (R00226, EC 2.2.1.6). Catalysed by acetolactate synthase I/II/III large subunit: LTQ54_06770, ilvG (LTQ54_08675); acetolactate synthase I/III small subunit: ilvN (LTQ54_06765); acetolactate synthase II small subunit: ilvM (LTQ54_08680).
Step 2: (S)-2-Acetolactate <=> 3-Hydroxy-3-methyl-2-oxobutanoic acid (R05071, EC 1.1.1.86). Catalysed by ketol-acid reductoisomerase: ilvC (LTQ54_08495).
Step 3: 3-Hydroxy-3-methyl-2-oxobutanoic acid => (R)-2,3-Dihydroxy-3-methylbutanoate. (R)-2,3-Dihydroxy-3-methylbutanoate + NADP+ <=> 3-Hydroxy-3-methyl-2-oxobutanoic acid + NADPH + H+ (R04440, EC 1.1.1.86). Catalysed by ketol-acid reductoisomerase: ilvC.
  Alternative to steps 2-3: (S)-2-Acetolactate => (R)-2,3-Dihydroxy-3-methylbutanoate. (R)-2,3-Dihydroxy-3-methylbutanoate + NADP+ <=> (S)-2-Acetolactate + NADPH + H+ (R04439, EC 1.1.1.86). Catalysed by ketol-acid reductoisomerase: ilvC.
Step 4: (R)-2,3-Dihydroxy-3-methylbutanoate => 3-Methyl-2-oxobutanoic acid. (R)-2,3-Dihydroxy-3-methylbutanoate <=> 3-Methyl-2-oxobutanoic acid + H2O (R04441, EC 4.2.1.9). Catalysed by dihydroxy-acid dehydratase: ilvD (LTQ54_08690).
Step 5: 3-Methyl-2-oxobutanoic acid <=> L-Valine. L-Valine + 2-Oxoglutarate <=> 3-Methyl-2-oxobutanoic acid + L-Glutamate (R01214, EC 2.6.1.42). Catalysed by branched-chain amino acid aminotransferase: LTQ54_08685.
Step 6: New starting compound: 2-Oxobutanoate => (S)-2-Aceto-2-hydroxybutanoate. Pyruvate + 2-Oxobutanoate <=> (S)-2-Aceto-2-hydroxybutanoate + CO2 (R08648, EC 2.2.1.6). Catalysed by acetolactate synthase I/II/III large subunit: LTQ54_06770, ilvG; acetolactate synthase I/III small subunit: ilvN; acetolactate synthase II small subunit: ilvM.
Step 7: (S)-2-Aceto-2-hydroxybutanoate <=> (R)-3-Hydroxy-3-methyl-2-oxopentanoate (R05069, EC 1.1.1.86). Catalysed by ketol-acid reductoisomerase: ilvC.
Step 8: (R)-3-Hydroxy-3-methyl-2-oxopentanoate => (R)-2,3-Dihydroxy-3-methylpentanoate. (R)-2,3-Dihydroxy-3-methylpentanoate + NADP+ <=> (R)-3-Hydroxy-3-methyl-2-oxopentanoate + NADPH + H+ (R05068, EC 1.1.1.86). Catalysed by ketol-acid reductoisomerase: ilvC.
Step 9: (R)-2,3-Dihydroxy-3-methylpentanoate => (S)-3-Methyl-2-oxopentanoic acid. (R)-2,3-Dihydroxy-3-methylpentanoate <=> (S)-3-Methyl-2-oxopentanoic acid + H2O (R05070, EC 4.2.1.9). Catalysed by dihydroxy-acid dehydratase: ilvD.
Step 10: (S)-3-Methyl-2-oxopentanoic acid <=> L-Isoleucine. L-Isoleucine + 2-Oxoglutarate <=> (S)-3-Methyl-2-oxopentanoic acid + L-Glutamate (R02199, EC 2.6.1.42). Catalysed by branched-chain amino acid aminotransferase: LTQ54_08685.

[Citrate cycle, first carbon oxidation, oxaloacetate => 2-oxoglutarate (module M00010, complete in this genome)]
Step 1: Oxaloacetate + Acetyl-CoA => Citrate. Citrate + CoA <=> Acetyl-CoA + H2O + Oxaloacetate (R00351, EC 2.3.3.1, 2.3.3.5). Catalysed by citrate synthase: LTQ54_13050; 2-methylcitrate synthase: prpC (LTQ54_16055).
Step 2: Citrate => Isocitrate. Citrate <=> cis-Aconitate + H2O (R01325, EC 4.2.1.3). Catalysed by aconitate hydratase 2 / 2-methylisocitrate dehydratase: acnB (LTQ54_11570). Then: Isocitrate <=> cis-Aconitate + H2O (R01900, EC 4.2.1.3). Catalysed by aconitate hydratase 2 / 2-methylisocitrate dehydratase: acnB. Alternatively: Citrate <=> Isocitrate (R01324, EC 4.2.1.3). Catalysed by aconitate hydratase 2 / 2-methylisocitrate dehydratase: acnB.
Step 3: Isocitrate => 2-Oxoglutarate. Isocitrate + NADP+ <=> Oxalosuccinate + NADPH + H+ (R01899, EC 1.1.1.42). Catalysed by isocitrate dehydrogenase: LTQ54_14125. Then: Oxalosuccinate <=> 2-Oxoglutarate + CO2 (R00268, EC 1.1.1.42). Catalysed by isocitrate dehydrogenase: LTQ54_14125. Alternatively: Isocitrate + NADP+ <=> 2-Oxoglutarate + CO2 + NADPH + H+ (R00267, EC 1.1.1.42). Catalysed by isocitrate dehydrogenase: LTQ54_14125.

[Ornithine biosynthesis, glutamate => ornithine (module M00028, complete in this genome)]
Step 1: L-Glutamate => N-Acetyl-L-glutamate. Acetyl-CoA + L-Glutamate <=> CoA + N-Acetyl-L-glutamate (R00259, EC 2.3.1.1). Catalysed by argininosuccinate lyase / amino-acid N-acetyltransferase: argH (LTQ54_10000); amino-acid N-acetyltransferase: argA (LTQ54_05390); N-acetylglutamate synthase: LTQ54_01020.
Step 2: N-Acetyl-L-glutamate => N-Acetyl-L-glutamate 5-phosphate. ATP + N-Acetyl-L-glutamate <=> ADP + N-Acetyl-L-glutamate 5-phosphate (R02649, EC 2.7.2.8). Catalysed by acetylglutamate kinase: argB (LTQ54_09990).
Step 3: N-Acetyl-L-glutamate 5-phosphate => N-Acetyl-L-glutamate 5-semialdehyde. N-Acetyl-L-glutamate 5-semialdehyde + Orthophosphate + NADP+ <=> N-Acetyl-L-glutamate 5-phosphate + NADPH + H+ (R03443, EC 1.2.1.38). Catalysed by N-acetyl-gamma-glutamyl-phosphate reductase: argC (LTQ54_09985).
Step 4: N-Acetyl-L-glutamate 5-semialdehyde => N-Acetylornithine. N-Acetylornithine + 2-Oxoglutarate <=> N-Acetyl-L-glutamate 5-semialdehyde + L-Glutamate (R02283, EC 2.6.1.11). Catalysed by acetylornithine/N-succinyldiaminopimelate aminotransferase: LTQ54_10125.
Step 5: N-Acetylornithine => L-Ornithine. N-Acetylornithine + H2O <=> Acetate + L-Ornithine (R00669, EC 3.5.1.16). Catalysed by acetylornithine deacetylase: argE (LTQ54_09980).

[Leucine biosynthesis, 2-oxoisovalerate => 2-oxoisocaproate (module M00432, complete in this genome)]
Step 1: 3-Methyl-2-oxobutanoic acid + Acetyl-CoA => alpha-Isopropylmalate. alpha-Isopropylmalate + CoA <=> Acetyl-CoA + 3-Methyl-2-oxobutanoic acid + H2O (R01213, EC 2.3.3.13). Catalysed by 2-isopropylmalate synthase: leuA (LTQ54_06810).
Step 2: alpha-Isopropylmalate => (2R,3S)-3-Isopropylmalate. alpha-Isopropylmalate <=> 2-Isopropylmaleate + H2O (R03968, EC 4.2.1.33). Catalysed by 3-isopropylmalate/(R)-2-methylmalate dehydratase large subunit: leuC (LTQ54_06820); 3-isopropylmalate/(R)-2-methylmalate dehydratase small subunit: leuD (LTQ54_06825). Then: (2R,3S)-3-Isopropylmalate <=> 2-Isopropylmaleate + H2O (R04001, EC 4.2.1.33). Catalysed by 3-isopropylmalate/(R)-2-methylmalate dehydratase large subunit: leuC; 3-isopropylmalate/(R)-2-methylmalate dehydratase small subunit: leuD.
Step 3: (2R,3S)-3-Isopropylmalate => 4-Methyl-2-oxopentanoate. (2R,3S)-3-Isopropylmalate + NAD+ <=> (2S)-2-Isopropyl-3-oxosuccinate + NADH + H+ (R04426, EC 1.1.1.85). Catalysed by 3-isopropylmalate dehydrogenase: leuB (LTQ54_06815). Then: 4-Methyl-2-oxopentanoate + CO2 <=> (2S)-2-Isopropyl-3-oxosuccinate (R01652). Non-enzymatic.

[Ectoine biosynthesis, aspartate => ectoine (module M00033, complete in this genome)]
Step 1: L-Aspartate => 4-Phospho-L-aspartate. ATP + L-Aspartate <=> ADP + 4-Phospho-L-aspartate (R00480, EC 2.7.2.4). Catalysed by aspartate kinase: lysC (LTQ54_07125), LTQ54_11285, LTQ54_16345.
Step 2: 4-Phospho-L-aspartate => L-Aspartate 4-semialdehyde. L-Aspartate 4-semialdehyde + Orthophosphate + NADP+ <=> 4-Phospho-L-aspartate + NADPH + H+ (R02291, EC 1.2.1.11). Catalysed by aspartate-semialdehyde dehydrogenase: LTQ54_13295, asd (LTQ54_13555).
Step 3: L-Aspartate 4-semialdehyde => L-2,4-Diaminobutanoate. L-Glutamate + L-Aspartate 4-semialdehyde <=> 2-Oxoglutarate + L-2,4-Diaminobutanoate (R06977, EC 2.6.1.76). Catalysed by diaminobutyrate-2-oxoglutarate transaminase: LTQ54_14795, ectB (LTQ54_16355).
Step 4: L-2,4-Diaminobutanoate => N(gamma)-Acetyldiaminobutyrate. L-2,4-Diaminobutanoate + Acetyl-CoA <=> N(gamma)-Acetyldiaminobutyrate + CoA (R06978, EC 2.3.1.178). Catalysed by L-2,4-diaminobutyric acid acetyltransferase: ectA (LTQ54_16360).
Step 5: N(gamma)-Acetyldiaminobutyrate => Ectoine. N(gamma)-Acetyldiaminobutyrate <=> H2O + Ectoine (R06979, EC 4.2.1.108). Catalysed by L-ectoine synthase: LTQ54_16350.

[Isoleucine biosynthesis, pyruvate => 2-oxobutanoate (module M00535, partly present)]
Step 1: Pyruvate => (R)-2-Methylmalate. Reaction R07399. No gene is listed for this step.
Step 2: (R)-2-Methylmalate => 2-Methylmaleate. (R)-2-Methylmalate <=> 2-Methylmaleate + H2O (R03896, EC 4.2.1.35). Catalysed by 3-isopropylmalate/(R)-2-methylmalate dehydratase large subunit: leuC; 3-isopropylmalate/(R)-2-methylmalate dehydratase small subunit: leuD.
Step 3: 2-Methylmaleate => D-erythro-3-Methylmalate. 2-Methylmaleate + H2O <=> D-erythro-3-Methylmalate (R03898, EC 4.2.1.35). Catalysed by 3-isopropylmalate/(R)-2-methylmalate dehydratase large subunit: leuC; 3-isopropylmalate/(R)-2-methylmalate dehydratase small subunit: leuD.
Step 4: D-erythro-3-Methylmalate => 2-Oxobutanoate. 2-Oxobutanoate + CO2 + NADH + H+ <=> D-erythro-3-Methylmalate + NAD+ (R00994, EC 1.1.1.85). Catalysed by 3-isopropylmalate dehydrogenase: leuB.

[Further reactions]
  2-Oxoglutarate <=> L-Glutamate. L-Alanine + 2-Oxoglutarate <=> Pyruvate + L-Glutamate (R00258, EC 2.6.1.2). Catalysed by alanine-synthesizing transaminase: LTQ54_04290.
  Links 2-Oxoglutarate + L-Phenylalanine and L-Glutamate + Phenylpyruvate. L-Phenylalanine + 2-Oxoglutarate <=> Phenylpyruvate + L-Glutamate (R00694, EC 2.6.1.1). Catalysed by aspartate aminotransferase: LTQ54_20640.
  Links 2-Oxoglutarate + L-Tyrosine and L-Glutamate + 3-(4-Hydroxyphenyl)pyruvate. L-Tyrosine + 2-Oxoglutarate <=> 3-(4-Hydroxyphenyl)pyruvate + L-Glutamate (R00734, EC 2.6.1.1). Catalysed by aspartate aminotransferase: LTQ54_20640.
  2-Oxoglutarate => Succinyl-CoA. 2-Oxoglutarate + CoA + NAD+ <=> Succinyl-CoA + CO2 + NADH + H+ (R08549, EC 1.2.1.105). Catalysed by 2-oxoglutarate dehydrogenase E1 component: sucA (LTQ54_13075); dihydrolipoyl dehydrogenase: LTQ54_10015, lpdA (LTQ54_11485); 2-oxoglutarate dehydrogenase E2 component (dihydrolipoamide succinyltransferase): odhB (LTQ54_13080).
  2-Oxoadipate => Glutaryl-CoA. 2-Oxoadipate + CoA + NAD+ <=> Glutaryl-CoA + CO2 + NADH + H+ (R01933, EC 1.2.1.-). Catalysed by dihydrolipoyl dehydrogenase: LTQ54_10015, lpdA; 2-oxoglutarate dehydrogenase E2 component (dihydrolipoamide succinyltransferase): odhB.
  2-Oxoadipate <=> L-2-Aminoadipate. L-2-Aminoadipate + 2-Oxoglutarate <=> 2-Oxoadipate + L-Glutamate (R01939, EC 2.6.1.39). Catalysed by 2-aminoadipate transaminase: LTQ54_17435.
  Pyruvate => Acetyl-CoA. Pyruvate + CoA + NAD+ <=> Acetyl-CoA + CO2 + NADH + H+ (R00209, EC 1.2.1.104). Catalysed by pyruvate dehydrogenase E1 component: aceE (LTQ54_11475); dihydrolipoyl dehydrogenase: LTQ54_10015, lpdA; pyruvate dehydrogenase E2 component (dihydrolipoyllysine-residue acetyltransferase): aceF (LTQ54_11480).
  3-Methyl-2-oxobutanoic acid => 2-Methylpropanoyl-CoA. 3-Methyl-2-oxobutanoic acid + CoA + NAD+ <=> 2-Methylpropanoyl-CoA + CO2 + NADH + H+ (R01210, EC 1.2.1.25). Catalysed by dihydrolipoyl dehydrogenase: LTQ54_10015, lpdA.
  2-Oxobutanoate <=> (S)-2-Aminobutanoate. (S)-2-Aminobutanoate + 2-Oxoglutarate <=> 2-Oxobutanoate + L-Glutamate (R10991, EC 2.6.1.42). Catalysed by branched-chain amino acid aminotransferase: LTQ54_08685.
  (S)-3-Methyl-2-oxopentanoic acid => (S)-2-Methylbutanoyl-CoA. (S)-3-Methyl-2-oxopentanoic acid + CoA + NAD+ <=> (S)-2-Methylbutanoyl-CoA + CO2 + NADH + H+ (R03171, EC 1.2.1.25). Catalysed by dihydrolipoyl dehydrogenase: LTQ54_10015, lpdA.
  Oxaloacetate <=> L-Aspartate. L-Aspartate + 2-Oxoglutarate <=> Oxaloacetate + L-Glutamate (R00355, EC 2.6.1.1). Catalysed by aspartate aminotransferase: LTQ54_20640.
  alpha-Isopropylmalate => (2R,3S)-3-Isopropylmalate. (2R,3S)-3-Isopropylmalate <=> alpha-Isopropylmalate (R10170, EC 4.2.1.33). Catalysed by 3-isopropylmalate/(R)-2-methylmalate dehydratase large subunit: leuC; 3-isopropylmalate/(R)-2-methylmalate dehydratase small subunit: leuD.
  (2R,3S)-3-Isopropylmalate => 4-Methyl-2-oxopentanoate. (2R,3S)-3-Isopropylmalate + NAD+ <=> 4-Methyl-2-oxopentanoate + CO2 + NADH + H+ (R10052, EC 1.1.1.85). Catalysed by 3-isopropylmalate dehydrogenase: leuB.
  4-Methyl-2-oxopentanoate <=> L-Leucine. L-Leucine + 2-Oxoglutarate <=> 4-Methyl-2-oxopentanoate + L-Glutamate (R01090, EC 2.6.1.42). Catalysed by branched-chain amino acid aminotransferase: LTQ54_08685.
  4-Methyl-2-oxopentanoate => 3-Methylbutanoyl-CoA. 4-Methyl-2-oxopentanoate + CoA + NAD+ <=> 3-Methylbutanoyl-CoA + CO2 + NADH + H+ (R01651, EC 1.2.1.25). Catalysed by dihydrolipoyl dehydrogenase: LTQ54_10015, lpdA.
  L-Alanine <=> Pyruvate. L-Alanine + Glyoxylate <=> Pyruvate + Glycine (R00369, EC 2.6.1.44, 2.6.1.-). Catalysed by alanine-glyoxylate transaminase / serine-glyoxylate transaminase / serine-pyruvate transaminase: LTQ54_07120; 2-aminoadipate transaminase: LTQ54_17435.
  2-(2'-Methylthio)ethylmalic acid <=> 3-(2'-Methylthio)ethylmalic acid (R08620, EC 4.2.1.170). Catalysed by 3-isopropylmalate/(R)-2-methylmalate dehydratase large subunit: leuC.
  Links 2-Oxo-5-methylthiopentanoic acid and Homomethionine. 2-Oxo-5-methylthiopentanoic acid + L-Amino acid <=> Homomethionine + 2-Oxo acid (R08622, EC 2.6.1.-). Catalysed by branched-chain amino acid aminotransferase: LTQ54_08685.
  2-(3'-Methylthio)propylmalic acid <=> 3-(3'-Methylthio)propylmalic acid (R08624, EC 4.2.1.170). Catalysed by 3-isopropylmalate/(R)-2-methylmalate dehydratase large subunit: leuC.
  Links 2-Oxo-6-methylthiohexanoic acid and Dihomomethionine. 2-Oxo-6-methylthiohexanoic acid + L-Amino acid <=> Dihomomethionine + 2-Oxo acid (R08626, EC 2.6.1.-). Catalysed by branched-chain amino acid aminotransferase: LTQ54_08685.
  2-(4'-Methylthio)butylmalic acid <=> 3-(4'-Methylthio)butylmalic acid (R08628, EC 4.2.1.170). Catalysed by 3-isopropylmalate/(R)-2-methylmalate dehydratase large subunit: leuC.
  2-(5'-Methylthio)pentylmalic acid <=> 3-(5'-Methylthio)pentylmalic acid (R08634, EC 4.2.1.170). Catalysed by 3-isopropylmalate/(R)-2-methylmalate dehydratase large subunit: leuC.
  2-(6'-Methylthio)hexylmalic acid <=> 3-(6'-Methylthio)hexylmalic acid (R08641, EC 4.2.1.170). Catalysed by 3-isopropylmalate/(R)-2-methylmalate dehydratase large subunit: leuC.
  2-(7'-Methylthio)heptylmalic acid <=> 3-(7'-Methylthio)heptylmalic acid (R08645, EC 4.2.1.170). Catalysed by 3-isopropylmalate/(R)-2-methylmalate dehydratase large subunit: leuC.

[Modules complete in this genome]
  Valine/isoleucine biosynthesis, pyruvate => valine / 2-oxobutanoate => isoleucine (M00019)
  Ornithine biosynthesis, glutamate => ornithine (M00028)
  Ectoine biosynthesis, aspartate => ectoine (M00033)
  Citrate cycle, first carbon oxidation, oxaloacetate => 2-oxoglutarate (M00010)
  Citrate cycle, second carbon oxidation, 2-oxoglutarate => oxaloacetate (M00011)
  Leucine biosynthesis, 2-oxoisovalerate => 2-oxoisocaproate (M00432)
  Pyruvate oxidation, pyruvate => acetyl-CoA (M00307)
